The Consensus Genome-Scale Metabolic Model of Yeast (hongzhonglu/digital_cell_course): Transport [c, er]
Organism: Saccharomyces cerevisiae S288C
28 reactions and 4 genes.

reaction | equation | compartment | EC | gene rule | PMID
1D-myo-inositol 1-phosphate transport | 1D-myo-inositol 1-phosphate [endoplasmic reticulum] <-> 1D-myo-inositol 1-phosphate [cytoplasm] | several | - | - | -
ADP transport | ADP [cytoplasm] <-> ADP [endoplasmic reticulum] | several | - | - | -
ATP transport | ATP [cytoplasm] <-> ATP [endoplasmic reticulum] | several | - | - | -
CO2 transport | CO2 [cytoplasm] <-> CO2 [endoplasmic reticulum] | several | - | - | -
coenzyme A transport | CoA [cytoplasm] <-> CoA [endoplasmic reticulum] | several | - | - | -
dolichol phosphate transport | dolichyl phosphate [cytoplasm] <-> dolichyl phosphate [endoplasmic reticulum] | several | - | - | -
ergosta-5,6,22,24,(28)-tetraen-3beta-ol transport | ergosta-5,7,22,24(28)-tetraen-3beta-ol [cytoplasm] <-> ergosta-5,7,22,24(28)-tetraen-3beta-ol [endoplasmic reticulum] | several | - | - | -
ergosterol transport | ergosterol [endoplasmic reticulum] <-> ergosterol [cytoplasm] | several | - | - | -
H+ diffusion | H+ [cytoplasm] <-> H+ [endoplasmic reticulum] | several | - | - | -
hexacosanoyl-CoA transport | hexacosanoyl-CoA [cytoplasm] <-> hexacosanoyl-CoA [endoplasmic reticulum] | several | - | - | -
mannan transport | mannan [cytoplasm] <-> mannan [endoplasmic reticulum] | several | - | - | -
NADP(+) transport | NADP(+) [cytoplasm] <-> NADP(+) [endoplasmic reticulum] | several | - | - | -
NADPH transport | NADPH [cytoplasm] <-> NADPH [endoplasmic reticulum] | several | - | - | -
O2 transport | oxygen [cytoplasm] <-> oxygen [endoplasmic reticulum] | several | - | - | -
palmitoyl-CoA transport | palmitoyl-CoA [cytoplasm] <-> palmitoyl-CoA [endoplasmic reticulum] | several | - | - | -
squalene transport | squalene [cytoplasm] <-> squalene [endoplasmic reticulum] | several | - | - | -
squalene-2,3-epoxide transport | (S)-2,3-epoxysqualene [endoplasmic reticulum] <-> (S)-2,3-epoxysqualene [cytoplasm] | several | - | - | -
tetracosanoyl-CoA transport | tetracosanoyl-CoA [cytoplasm] <-> tetracosanoyl-CoA [endoplasmic reticulum] | several | - | - | -
water diffusion | H2O [cytoplasm] <-> H2O [endoplasmic reticulum] | several | - | AQY2 or AQY1 | -
long-chain base transport | long-chain base backbone [endoplasmic reticulum] -> long-chain base backbone [cytoplasm] | several | - | - | -
long-chain base phosphate transport | long-chain base phosphate backbone [endoplasmic reticulum] -> long-chain base phosphate backbone [cytoplasm] | several | - | - | -
Manganese-transporting ATPase 1 (EC 3.6.3.-) | ATP [cytoplasm] + H2O [cytoplasm] + Mn(2+) [cytoplasm] <-> ADP [cytoplasm] + H+ [cytoplasm] + phosphate [cytoplasm] + Mn(2+) [endoplasmic reticulum] | several | 3.6.3.- | SPF1 | -
Zinc transporter YKE4 | Zn(2+) [cytoplasm] <-> Zn(2+) [endoplasmic reticulum] | several | - | YKE4 | -
acetate transport | acetate [cytoplasm] <-> acetate [endoplasmic reticulum] | several | - | - | -
O-phosphoethanolamine transport | H+ [cytoplasm] + O-phosphoethanolamine [cytoplasm] <-> H+ [endoplasmic reticulum] + O-phosphoethanolamine [endoplasmic reticulum] | several | - | - | -
UMP transport | UMP [cytoplasm] <-> UMP [endoplasmic reticulum] | several | - | - | -
glutathione transport | glutathione [cytoplasm] <-> glutathione [endoplasmic reticulum] | several | - | - | -
UDP-D-glucose transport | UDP-D-glucose [cytoplasm] <-> UDP-D-glucose [endoplasmic reticulum] | several | - | - | -